One subsystem of Lactobacillus reuteri strain KLR3003 (Tjmoutinho/Lactobacillus), a genome-scale metabolic model of Limosilactobacillus reuteri: 12 reactions and 10 genes.
The model file names no subsystems; reactions are grouped by the subsystem or pathway that their identifiers have in BiGG, VMH, KEGG or MetaCyc, so a group may be only a fragment of its pathway.

1. 2,3-Dihydroxy-3-methylbutanoate hydro-lyase, EC 4.2.1.9
   2,3-Dihydroxy-isovalerate => H2O + 3-Methyl-2-oxobutanoate  (cytosol)
   Genes: 1598_._300_._peg_._746 or 1598_._300_._peg_._748

2. 5,10-Methylenetetrahydrofolate:3-methyl-2-oxobutanoate hydroxymethyltransferase, EC 2.1.2.11
   H2O + 3-Methyl-2-oxobutanoate + 5-10-Methylenetetrahydrofolate <=> Tetrahydrofolate + 2-Dehydropantoate  (cytosol)
   Genes: 1598_._300_._peg_._809

3. (R)-Pantoate:NADP+ 2-oxidoreductase, EC 1.1.1.169
   NADP + Pantoate <=> NADPH + H+ + 2-Dehydropantoate  (cytosol)
   Genes: (1598_._300_._peg_._388 or 1598_._300_._peg_._594 or 1598_._300_._peg_._732) or (1598_._300_._peg_._388 or 1598_._300_._peg_._594 or 1598_._300_._peg_._732)

4. ATP:pantothenate 4'-phosphotransferase, EC 2.7.1.33
   ATP + PAN <=> ADP + H+ + 4-phosphopantothenate  (cytosol)
   Genes: 1598_._300_._peg_._1312 or 1598_._300_._peg_._1312

5. (R)-4'-Phosphopantothenate:L-cysteine ligase, EC 6.3.2.5
   CTP + L-Cysteine + 4-phosphopantothenate => PPi + CMP + 2 H+ + (R)-4'-Phosphopantothenoyl-L-cysteine  (cytosol)
   Genes: 1598_._300_._peg_._1942

6. ATP:pantothenate 4'-phosphotransferase, EC 2.7.1.33
   ATP + N-Pantothenoylcysteine <=> ADP + H+ + (R)-4'-Phosphopantothenoyl-L-cysteine  (cytosol)
   Genes: 1598_._300_._peg_._1312

7. N-[(R)-4'-Phosphopantothenoyl]-L-cysteine carboxy-lyase, EC 4.1.1.36
   H+ + (R)-4'-Phosphopantothenoyl-L-cysteine => CO2 + Phosphopantetheine  (cytosol)
   Genes: 1598_._300_._peg_._1942 and 1598_._300_._peg_._1942

8. ATP:pantetheine-4'-phosphate adenylyltransferase, EC 2.7.7.3
   ATP + Phosphopantetheine <=> PPi + Dephospho-CoA  (cytosol)
   Genes: 1598_._300_._peg_._513

9. ATP:dephospho-CoA 3'-phosphotransferase, EC 2.7.1.24
   ATP + Dephospho-CoA => ADP + CoA + H+  (cytosol)
   Genes: 1598_._300_._peg_._1482

10. ATP:pantothenate 4'-phosphotransferase, EC 2.7.1.33, 2.7.1.34
   ATP + Pantetheine <=> ADP + H+ + Phosphopantetheine  (cytosol)
   Genes: 1598_._300_._peg_._1312

11. (R)-4'-Phosphopantothenate:L-cysteine ligase, EC 6.3.2.5, 6.3.2.51
   ATP + L-Cysteine + 4-phosphopantothenate => PPi + AMP + 2 H+ + (R)-4'-Phosphopantothenoyl-L-cysteine  (cytosol)
   Genes: 1598_._300_._peg_._1942

12. CoA:apo-[acyl-carrier-protein] pantetheinephosphotransferase, EC 2.7.8.-, 2.7.8.7
   CoA + apo-ACP => Adenosine 3-5-bisphosphate + ACP  (cytosol)

Subsystem: Pantothenate and CoA biosynthesis